UTP and CTP dephosphorylation II in an organism or community that the file does not name
Subsystem of akk_GCF_026072915.1 (Zhangjyfree/fast-mic-manuscript), a genome-scale metabolic model of an organism or community that the file does not name. It holds 3 reactions and 2 genes.

1. ATP phosphohydrolase (protein-secreting) (rxn00062_c0), EC 7.1.2.2
   H2O + ATP → Phosphate + H+ + ADP  (cytosol)
   Genes: NZ_AP025943_1_1360

2. UTP:ammonia ligase(ADP-forming) (rxn00410_c0), EC 6.3.4.2
   NH3 + ATP + UTP → Phosphate + 2 H+ + ADP + CTP  (cytosol)
   Genes: NZ_AP025943_1_1762

3. UTP:L-glutamine amido-ligase (ADP-forming) (rxn00412_c0), EC 6.3.4.2
   H2O + ATP + L-Glutamine + UTP → Phosphate + 2 H+ + ADP + L-Glutamate + CTP  (cytosol)
   Genes: NZ_AP025943_1_1762

Genes: NZ_AP025943_1_1360, NZ_AP025943_1_1762